One subsystem of AGORA2 Escherichia coli 99 0839, a genome-scale metabolic model of Escherichia coli 99 0839, version 2.01: 30 reactions and 33 genes.

reaction | equation | compartment | EC | gene rule | PMID
3-deoxy-D-manno-octulosonic-acid 8-phosphate synthease, reversible | D-Arabinose 5-phosphate + H2O + Phosphoenolpyruvate <=> 3-Deoxy-D-manno-octulosonate 8-phosphate + phosphate | cytosol | 2.5.1.55 | BC42_RS16055 | -
3-deoxy-manno-octulosonate-8-phosphatase | H2O + 3-Deoxy-D-manno-octulosonate 8-phosphate => 3-Deoxy-D-manno-2-octulosonate + phosphate | cytosol | 3.1.3.45 | BC42_RS06180 | -
3-deoxy-manno-octulosonate cytidylyltransferase | CTP + 3-Deoxy-D-manno-2-octulosonate => CMP-3-deoxy-D-manno-octulosonate + Diphosphate | cytosol | 2.7.7.38 | (BC42_RS18265 or WP_000011613.1) or (WP_000890958.1 or WP_000922446.1 or BC42_RS22150 or BC42_RS14995) | -
3-deoxy-D-manno-octulosonic acid transferase | CMP-3-deoxy-D-manno-octulosonate + KDO-lipid IV(A) <=> CMP + H+ + KDO(2)-lipid IV(A) | cytosol | 2.4.99.13 | - | -
Endotoxin Synthesis (lauroyl transferase) | Dodecanoyl-ACP (n-C12:0ACP) + KDO(2)-lipid IV(A) => acyl carrier protein + KDO(2)-lipid IV(A) with laurate | cytosol | 2.3.1.- | BC42_RS12920 or BC42_RS12060 or BC42_RS16960 or BC42_RS23115 | -
Endotoxin Synthesis (myristoyl transferase) | KDO(2)-lipid IV(A) with laurate + Myristoyl-ACP (n-C14:0ACP) => acyl carrier protein + KDO(2)-lipid (A) | cytosol | 2.3.1.- | WP_000448391.1 | -
heptosyltransferase I (LPS core synthesis) | ADP-L-glycero-D-manno-heptose + KDO(2)-lipid (A) => ADP + H+ + heptosyl-kdo2-lipidA | cytosol | 2.4.1.- | BC42_RS04105 | -
heptosyltransferase II (LPS core synthesis) | ADP-L-glycero-D-manno-heptose + heptosyl-kdo2-lipidA => ADP + H+ + heptosyl-heptosyl-kdo2-lipidA | cytosol | 2.4.1.- | BC42_RS04110 | -
LPS heptose kinase I (LPS core synthesis) | ATP + heptosyl-heptosyl-kdo2-lipidA => ADP + H+ + phospho-heptosyl-heptosyl-kdo2-lipidA | cytosol | 2.7.1.166 | BC42_RS04080 | -
heptosyltransferase III (LPS core synthesis) | ADP-L-glycero-D-manno-heptose + phospho-heptosyl-heptosyl-kdo2-lipidA => ADP + H+ + heptosyl-phospho-heptosyl-heptosyl-kdo2-lipidA | cytosol | 2.4.1.- | BC42_RS04070 | -
LPS heptose kinase II (LPS core synthesis) | ATP + heptosyl-phospho-heptosyl-heptosyl-kdo2-lipidA => ADP + H+ + phospho-heptosyl-phospho-heptosyl-heptosyl-kdo2-lipidA | cytosol | 2.7.1.167 | BC42_RS0126120 | -
3-deoxy-D-manno-octulosonic acid transferase III (LPS core biosynthesis) | CMP-3-deoxy-D-manno-octulosonate + phospho-heptosyl-phospho-heptosyl-heptosyl-kdo2-lipidA => CMP + H+ + kdo-phospho-heptosyl-phospho-heptosyl-heptosyl-kdo2-lipidA | cytosol | 2.4.99.12 | - | -
rhamnosyltransferase I (LPS core biosynthesis) | dTDP-L-rhamnose + kdo-phospho-heptosyl-phospho-heptosyl-heptosyl-kdo2-lipidA => dTDP + H+ + inner core oligosaccharide lipid A (E coli) | cytosol | 2.4.1.- | - | -
glucosyltransferase I (LPS core synthesis) | inner core oligosaccharide lipid A (E coli) + UDPglucose => glucosyl-inner core oligosaccharide lipid A + H+ + UDP | cytosol | 2.4.1.- | BC42_RS04075 | -
galactosyltransferase I (LPS core synthesis) | glucosyl-inner core oligosaccharide lipid A + UDPglucose => galactosyl-glucosyl-inner core oligosaccharide lipid A + H+ + UDP | cytosol | 2.4.1.- | - | -
glucosyltransferase II (LPS core synthesis) | galactosyl-glucosyl-inner core oligosaccharide lipid A + UDPglucose => glucosyl-galactosyl-glucosyl-inner core oligosaccharide lipid A + H+ + UDP | cytosol | 2.4.1.- | BC42_RS04085 | -
glucosyltransferase III (LPS core synthesis) | glucosyl-galactosyl-glucosyl-inner core oligosaccharide lipid A + UDPglucose => glucosyl-glucosyl-galactosyl-glucosyl-inner core oligosaccharide lipid A + H+ + UDP | cytosol | 2.4.1.- | - | -
heptosyltransferase IV (LPS core synthesis) | ADP-L-glycero-D-manno-heptose + glucosyl-glucosyl-galactosyl-glucosyl-inner core oligosaccharide lipid A => ADP + core oligosaccharide lipid A + H+ | cytosol | 2.4.1.56 | BC42_RS04095 | -
3-deoxy-D-manno-octulosonic acid transferase | CMP-3-deoxy-D-manno-octulosonate + 2,3,23-Tetrakis(beta-hydroxymyristoyl)-D-glucosaminyl-1,6-beta-D-glucosamine 1,4-bisphosphate => CMP + H+ + KDO-lipid IV(A) | cytosol | 2.4.99.12 | - | -
sedoheptulose 7-phosphate isomerase (reversible) | Sedoheptulose 7-phosphate <=> D-Glycero-D-manno-heptose 7-phosphate | cytosol | 5.3.1.- | - | -
D-glycero-D-manno-heptose 7-phosphate kinase | ATP + D-Glycero-D-manno-heptose 7-phosphate => ADP + D-Glycero-D-manno-heptose 1,7-bisphosphate + H+ | cytosol | 2.7.1.167, 2.7.7.70 | - | -
D-glycero-D-manno-heptose 1,7-bisphosphate phosphatase | D-Glycero-D-manno-heptose 1,7-bisphosphate + H2O => D-Glycero-D-manno-heptose 1-phosphate + phosphate | cytosol | 3.1.3.82, 3.1.3.83 | BC42_RS22020 or WP_001302045.1 | -
D-glycero-D-manno-hepose 1-phosphate adenyltransferase | ATP + D-Glycero-D-manno-heptose 1-phosphate + H+ => ADP-D-glycero-D-manno-heptose + Diphosphate | cytosol | 2.7.1.167, 2.7.7.70 | - | -
ADP-D-glycero-D-manno-heptose epimerase | ADP-D-glycero-D-manno-heptose => ADP-L-glycero-D-manno-heptose | cytosol | 5.1.3.20 | BC42_RS04115 or WP_001301833.1 | -
dTDP-4-dehydrorhamnose reductase, reversible | dTDP-4-dehydro-6-deoxy-L-mannose(2-) + H+ + NADPH <=> dTDP-L-rhamnose + NADP+ | cytosol | 1.1.1.133 | - | -
UDP-3-O-acetylglucosamine deacetylase | H2O + UDP-3-O-(3-hydroxytetradecanoyl)-N-acetylglucosamine => Acetate + UDP-3-O-(3-hydroxytetradecanoyl)-D-glucosamine | cytosol | 3.5.1.108 | WP_000595482.1 or BC42_RS0123595 | -
UDP-3-O-(3-hydroxymyristoyl)glucosamine acyltransferase | (R)-3-Hydroxytetradecanoyl-[acyl-carrier protein] + UDP-3-O-(3-hydroxytetradecanoyl)-D-glucosamine => acyl carrier protein + H+ + UDP-2,3-bis(3-hydroxytetradecanoyl)glucosamine | cytosol | 2.3.1.191 | BC42_RS22130 | -
Lipid A disaccaride synthase | 2,3-Bis(3-hydroxytetradecanoyl)-beta-D-glucosaminyl 1-phosphate + UDP-2,3-bis(3-hydroxytetradecanoyl)glucosamine => H+ + Lipid A Disaccharide + UDP | cytosol | 2.4.1.182 | BC42_RS22115 or WP_000139661.1 | -
Tetraacyldisaccharide 4kinase | ATP + Lipid A Disaccharide => ADP + H+ + 2,3,23-Tetrakis(beta-hydroxymyristoyl)-D-glucosaminyl-1,6-beta-D-glucosamine 1,4-bisphosphate | cytosol | 2.7.1.130 | WP_000570541.1 or BC42_RS18280 | -
UDP-sugar hydrolase | H2O + UDP-2,3-bis(3-hydroxytetradecanoyl)glucosamine => 2 H+ + 2,3-Bis(3-hydroxytetradecanoyl)-beta-D-glucosaminyl 1-phosphate + UMP | cytosol | 3.6.1.45 | BC42_RS20205 | -

Genes: BC42_RS04115, WP_001301833.1, BC42_RS12920, BC42_RS12060, BC42_RS16960, BC42_RS23115, WP_000448391.1, BC42_RS04075, BC42_RS04085, BC42_RS22020, WP_001302045.1, BC42_RS04080, BC42_RS0126120, BC42_RS04105, BC42_RS04110, BC42_RS04070, BC42_RS04095, BC42_RS18265, WP_000011613.1, WP_000890958.1, WP_000922446.1, BC42_RS22150, BC42_RS14995, BC42_RS06180, BC42_RS16055, BC42_RS22115, WP_000139661.1, WP_000570541.1, BC42_RS18280, BC42_RS22130, WP_000595482.1, BC42_RS0123595, BC42_RS20205

Subsystem: Lipopolysaccharide biosynthesis